A KEGG organism pathway
Organism: Streptomyces sp. JL1001 (Prokaryotes > Bacteria > Actinomycetota > Streptomyces)
Genes are placed on KEGG's reference pathway by orthology. The organism may not use every step.
Only part of this genome's gene assignments is listed here.

## Reactions
Acetyl-[acyl-carrier protein] + Malonyl-[acyl-carrier protein] => Acetoacetyl-[acp]. Acetyl-[acyl-carrier protein] + Malonyl-[acyl-carrier protein] <=> Acetoacetyl-[acp] + CO2 + Acyl-carrier protein (R04355, EC 2.3.1.179). Catalysed by 3-oxoacyl-[acyl-carrier-protein] synthase II: fabF (R1Y80_10155).
Butyryl-[acp] + Malonyl-[acyl-carrier protein] => 3-Oxohexanoyl-[acp]. Butyryl-[acp] + Malonyl-[acyl-carrier protein] <=> 3-Oxohexanoyl-[acp] + CO2 + Acyl-carrier protein (R04952, EC 2.3.1.179). Catalysed by 3-oxoacyl-[acyl-carrier-protein] synthase II: fabF.
Hexanoyl-[acp] + Malonyl-[acyl-carrier protein] => 3-Oxooctanoyl-[acp]. Hexanoyl-[acp] + Malonyl-[acyl-carrier protein] <=> 3-Oxooctanoyl-[acp] + CO2 + Acyl-carrier protein (R04957, EC 2.3.1.179). Catalysed by 3-oxoacyl-[acyl-carrier-protein] synthase II: fabF.
Octanoyl-[acp] + Malonyl-[acyl-carrier protein] => 3-Oxodecanoyl-[acp]. Octanoyl-[acp] + Malonyl-[acyl-carrier protein] <=> 3-Oxodecanoyl-[acp] + CO2 + Acyl-carrier protein (R04960, EC 2.3.1.179). Catalysed by 3-oxoacyl-[acyl-carrier-protein] synthase II: fabF.
Decanoyl-[acp] + Malonyl-[acyl-carrier protein] => 3-Oxododecanoyl-[acp]. Decanoyl-[acp] + Malonyl-[acyl-carrier protein] <=> 3-Oxododecanoyl-[acp] + CO2 + Acyl-carrier protein (R04963, EC 2.3.1.179). Catalysed by 3-oxoacyl-[acyl-carrier-protein] synthase II: fabF.
Dodecanoyl-[acyl-carrier protein] + Malonyl-[acyl-carrier protein] => 3-Oxotetradecanoyl-[acp]. Dodecanoyl-[acyl-carrier protein] + Malonyl-[acyl-carrier protein] <=> 3-Oxotetradecanoyl-[acp] + CO2 + Acyl-carrier protein (R04726, EC 2.3.1.179). Catalysed by 3-oxoacyl-[acyl-carrier-protein] synthase II: fabF.
Tetradecanoyl-[acp] + Malonyl-[acyl-carrier protein] => 3-Oxohexadecanoyl-[acp]. Tetradecanoyl-[acp] + Malonyl-[acyl-carrier protein] <=> 3-Oxohexadecanoyl-[acp] + CO2 + Acyl-carrier protein (R04968, EC 2.3.1.179). Catalysed by 3-oxoacyl-[acyl-carrier-protein] synthase II: fabF.
Hexadecanoyl-[acp] => 3-Oxostearoyl-[acp]. Hexadecanoyl-[acp] + Malonyl-[acyl-carrier protein] <=> 3-Oxostearoyl-[acp] + Acyl-carrier protein + CO2 (R07762, EC 2.3.1.179). Catalysed by 3-oxoacyl-[acyl-carrier-protein] synthase II: fabF.

Name of this pathway: Fatty acid metabolism - Streptomyces sp. JL1001
KEGG pathway stpj01212
Class: Pathway map
